One subsystem of AGORA2 Acinetobacter baumannii NIPH 1734, a genome-scale metabolic model of Acinetobacter baumannii NIPH 1734, version 2.01: 4 reactions and 8 genes.

1. Malonate decarboxylase, EC 4.1.1.89
   Malonate + H+ -> Acetate + CO2  (cytosol)
   Genes: F976_RS15495 and unknown gene and F976_RS15505 and F976_RS15485 and F976_RS15490 and unknown genes

2. NADPH protein-disulfide oxidoreductase
   NADP+ + Protein dithiol <-> H+ + NADPH + Protein disulfide  (cytosol)
   Genes: F976_RS05175

3. Tricarballylate oxidase
   Ubiquinone-8 + Tricarballylate -> cis-Aconitate + Ubiquinol-8  (cytosol)
   Genes: F976_RS19355 and F976_RS19350

4. Peptide-methionine thioredoxin-disulfide S-oxidoreductase
   H2O + Peptide-L-methionine + Oxidized thioredoxin <-> Peptide-L-methionine (R)-S-oxide + Reduced thioredoxin  (cytosol)
   Genes: F976_RS15275

Subsystem: Others